KBase model GCF_000021385.1: Alanine, aspartate and glutamate metabolism
Organism: Nitratidesulfovibrio vulgaris str. 'Miyazaki F'
12 reactions and 19 genes.
The model file names no subsystems; reactions are grouped by the subsystem or pathway that their identifiers have in BiGG, VMH, KEGG or MetaCyc, so a group may be only a fragment of its pathway.

1. L-Aspartic acid:oxygen oxidoreductase (deaminating) (rxn00262_c0), EC 1.4.3.16, 1.4.3.2
   H2O + O2 + L-Aspartate → NH3 + H2O2 + Oxaloacetate  (cytosol)
   Genes: DVMF_RS11965 and DVMF_RS02695
   KEGG R00357

2. L-Aspartate:2-oxoglutarate aminotransferase (rxn00260_c0), EC 2.6.1.1
   2-Oxoglutarate + L-Aspartate ⇌ L-Glutamate + Oxaloacetate  (cytosol)
   Genes: DVMF_RS11120 and DVMF_RS14600 and DVMF_RS07950
   KEGG R00355

3. L-glutamine:D-fructose-6-phosphate isomerase (deaminating) (rxn00555_c0), EC 2.6.1.16
   L-Glutamine + D-fructose-6-phosphate ⇌ L-Glutamate + D-Glucosamine phosphate  (cytosol)
   Genes: DVMF_RS08635
   KEGG R00768

4. (S)-1-pyrroline-5-carboxylate:NAD+ oxidoreductase (rxn00503_c0), EC 1.5.1.12
   2 H2O + NAD + 1-Pyrroline-5-carboxylate ⇌ NADH + L-Glutamate + H+  (cytosol)
   Genes: DVMF_RS10825
   KEGG R00707

5. L-Glutamate:ammonia ligase (ADP-forming) (rxn00187_c0), EC 6.3.1.2
   ATP + NH3 + L-Glutamate → ADP + Phosphate + L-Glutamine + H+  (cytosol)
   Genes: DVMF_RS08095 or DVMF_RS10585
   KEGG R00253

6. L-Glutamine amidohydrolase (rxn00189_c0), EC 3.5.1.2, 3.5.1.38, 6.3.5.4
   H2O + L-Glutamine → NH3 + L-Glutamate  (cytosol)
   Genes: DVMF_RS02305
   KEGG R00256

7. L-Glutamate:NADP+ oxidoreductase (transaminating) (rxn00085_c0), EC 1.4.1.13
   NADP + 2 L-Glutamate ⇌ NADPH + 2-Oxoglutarate + L-Glutamine + H+  (cytosol)
   Genes: DVMF_RS12115 and DVMF_RS12120 and DVMF_RS03370 and DVMF_RS02795
   KEGG R00114

8. L-aspartate:L-glutamine amido-ligase (AMP-forming) (rxn00416_c0), EC 6.3.5.4
   H2O + ATP + L-Aspartate + L-Glutamine → PPi + AMP + L-Glutamate + 2 H+ + L-Asparagine  (cytosol)
   KEGG R00578

9. L-Alanine:NAD+ oxidoreductase (deaminating) (rxn00278_c0), EC 1.4.1.1
   H2O + NAD + L-Alanine ⇌ NADH + NH3 + Pyruvate + H+  (cytosol)
   Genes: DVMF_RS02650 and DVMF_RS10865
   KEGG R00396

10. L-Citrulline:L-aspartate ligase (AMP-forming) (rxn01434_c0), EC 6.3.4.5
   ATP + L-Aspartate + Citrulline ⇌ PPi + AMP + 2 H+ + L-Argininosuccinate  (cytosol)
   Genes: DVMF_RS00270
   KEGG R01954

11. 2-(Nomega-L-arginino)succinate arginine-lyase (fumarate-forming) (rxn00802_c0), EC 4.3.2.1
   L-Argininosuccinate ⇌ L-Arginine + Fumarate  (cytosol)
   Genes: DVMF_RS00275
   KEGG R01086

12. L-Aspartate ammonia-lyase (rxn00347_c0), EC 3.5.1.38, 4.3.1.1
   L-Aspartate ⇌ NH3 + Fumarate  (cytosol)
   Genes: DVMF_RS13330
   KEGG R00490